The Consensus Genome-Scale Metabolic Model of Yeast (hongzhonglu/digital_cell_course): Glyoxylate and dicarboxylate metabolism
Organism: an organism or community that the file does not name
35 reactions and 30 genes.

1. acetyl-CoA C-acetyltransferase, EC 2.3.1.9
   2 acetyl-CoA ⇌ acetoacetyl-CoA + CoA  (cytoplasm)
   Genes: COBRAProtein843 [ERG10]

2. catalase, EC 1.11.1.6
   2 hydrogen peroxide → 2 H2O + oxygen  (cytoplasm)
   Genes: COBRAProtein345 [CTT1]
   Evidence: PMID 3536508

3. catalase, EC 1.11.1.6
   2 hydrogen peroxide → 2 H2O + oxygen  (peroxisome)
   Genes: COBRAProtein188 [CTA1]
   Evidence: PMID 9931255

4. citrate to cis-aconitate(3-), cytoplasmic, EC 4.2.1.3
   citrate ⇌ cis-aconitate + H2O  (cytoplasm)
   Genes: COBRAProtein628 [ACO1]
   Evidence: PMID 15975908

5. cis-aconitate(3-) to isocitrate, EC 4.2.1.3
   cis-aconitate + H2O ⇌ isocitrate  (cytoplasm)
   Genes: COBRAProtein628 [ACO1]
   Evidence: PMID 15975908

6. isocitrate lyase, EC 4.1.3.1, 4.1.3.30
   isocitrate → glyoxylate + succinate  (cytoplasm)
   Genes: COBRAProtein271 [ICL1]

7. alanine glyoxylate aminotransferase, EC 2.6.1.44
   glyoxylate + L-alanine → L-glycine + pyruvate  (cytoplasm)
   Genes: COBRAProtein292 [AGX1]

8. glycine hydroxymethyltransferase, EC 2.1.2.1
   L-serine + THF ⇌ 5,10-methylenetetrahydrofolate + H2O + L-glycine  (cytoplasm)
   Genes: COBRAProtein592 [SHM2]
   Evidence: PMID 8852837

9. malate synthase, EC 2.3.3.9
   acetyl-CoA + glyoxylate + H2O → (S)-malate + CoA + H+  (cytoplasm)
   Genes: COBRAProtein456 [DAL7] or COBRAProtein727 [MLS1]

10. malate dehydrogenase, cytoplasmic, EC 1.1.1.37
   (S)-malate + NAD ⇌ H+ + NADH + oxaloacetate  (cytoplasm)
   Genes: COBRAProtein780 [MDH2]
   Evidence: PMID 11914276

11. glutamine synthetase, EC 6.3.1.2
   ammonium + ATP + L-glutamate → ADP + H+ + L-glutamine + phosphate  (cytoplasm)
   Genes: COBRAProtein888 [GLN1]
   Evidence: PMID 9611819

12. glycine hydroxymethyltransferase, EC 2.1.2.1
   L-serine + THF ⇌ 5,10-methylenetetrahydrofolate + H2O + L-glycine  (mitochondrion)
   Genes: COBRAProtein89 [SHM1]
   Evidence: PMID 22672422, 8852837

13. glycine cleavage system, EC 1.4.4.2, 1.8.1.4, 2.1.2.10
   L-glycine + NAD + THF → 5,10-methylenetetrahydrofolate + ammonium + CO2 + NADH  (mitochondrion)
   Genes: COBRAProtein12 [GCV3] and COBRAProtein160 [GCV1] and COBRAProtein290 [LPD1] and COBRAProtein689 [GCV2]

14. glycine-cleavage complex (lipoamide), EC 1.4.4.2, 1.8.1.4, 2.1.2.10
   H+ + L-glycine + lipoamide → CO2 + S(8)-aminomethyldihydrolipoamide  (mitochondrion)
   Genes: COBRAProtein12 [GCV3] and COBRAProtein160 [GCV1] and COBRAProtein290 [LPD1] and COBRAProtein689 [GCV2]

15. glycine-cleavage system (lipoamide), EC 1.4.4.2, 1.8.1.4, 2.1.2.10
   S(8)-aminomethyldihydrolipoamide + THF → 5,10-methylenetetrahydrofolate + ammonium + dihydrolipoamide  (mitochondrion)
   Genes: COBRAProtein12 [GCV3] and COBRAProtein160 [GCV1] and COBRAProtein290 [LPD1] and COBRAProtein689 [GCV2]

16. glycine-cleavage complex (lipoamide), EC 1.2.4.2, 1.4.4.2, 1.8.1.4, 2.1.2.10, 2.3.1.61
   dihydrolipoamide + NAD → H+ + lipoamide + NADH  (mitochondrion)
   Genes: (COBRAProtein12 [GCV3] and COBRAProtein160 [GCV1] and COBRAProtein290 [LPD1] and COBRAProtein689 [GCV2]) or (COBRAProtein176 [KGD2] and COBRAProtein290 [LPD1] and COBRAProtein446 [KGD1])

17. oxoglutarate dehydrogenase (lipoamide), EC 1.2.4.2, 1.8.1.4, 2.3.1.61
   2-oxoglutarate + H+ + lipoamide → CO2 + S(8)-succinyldihydrolipoamide  (mitochondrion)
   Genes: COBRAProtein176 [KGD2] and COBRAProtein290 [LPD1] and COBRAProtein446 [KGD1]
   Evidence: PMID 10224250

18. oxoglutarate dehydrogenase (dihydrolipoamide S-succinyltransferase), EC 1.2.4.2, 1.8.1.4, 2.3.1.61
   CoA + S(8)-succinyldihydrolipoamide → dihydrolipoamide + succinyl-CoA  (mitochondrion)
   Genes: COBRAProtein176 [KGD2] and COBRAProtein290 [LPD1] and COBRAProtein446 [KGD1]
   Evidence: PMID 2178788

19. glycine-cleavage complex (lipoylprotein), EC 1.4.4.2, 1.8.1.4, 2.1.2.10
   H+ + L-glycine + lipoylprotein → CO2 + S(8)-aminomethyldihydrolipoylprotein  (mitochondrion)
   Genes: COBRAProtein12 [GCV3] and COBRAProtein160 [GCV1] and COBRAProtein290 [LPD1] and COBRAProtein689 [GCV2]

20. glycine-cleavage complex (lipoylprotein), EC 1.4.4.2, 1.8.1.4, 2.1.2.10
   S(8)-aminomethyldihydrolipoylprotein + THF → 5,10-methylenetetrahydrofolate + ammonium + dihydrolipoylprotein  (mitochondrion)
   Genes: COBRAProtein12 [GCV3] and COBRAProtein160 [GCV1] and COBRAProtein290 [LPD1] and COBRAProtein689 [GCV2]

21. glycine-cleavage complex (lipoylprotein), EC 1.4.4.2, 1.8.1.4, 2.1.2.10
   dihydrolipoylprotein + NAD → H+ + lipoylprotein + NADH  (mitochondrion)
   Genes: COBRAProtein12 [GCV3] and COBRAProtein160 [GCV1] and COBRAProtein290 [LPD1] and COBRAProtein689 [GCV2]

22. malate dehydrogenase, EC 1.1.1.37
   (S)-malate + NAD ⇌ H+ + NADH + oxaloacetate  (mitochondrion)
   Genes: COBRAProtein532 [MDH1]
   Evidence: PMID 9175438

23. 2-methylcitrate synthase, EC 2.3.3.1
   H2O + oxaloacetate + propionyl-CoA → 2-methylcitrate + CoA + H+  (mitochondrion)
   Genes: COBRAProtein881 [CIT3]
   Evidence: PMID 16332871

24. citrate synthase, EC 2.3.3.1
   acetyl-CoA + H2O + oxaloacetate → citrate + CoA + H+  (mitochondrion)
   Genes: COBRAProtein748 [CIT1] or COBRAProtein881 [CIT3]
   Evidence: PMID 9140965

25. citrate to cis-aconitate(3-), EC 4.2.1.3
   citrate ⇌ cis-aconitate + H2O  (mitochondrion)
   Genes: COBRAProtein628 [ACO1]
   Evidence: PMID 21623372

26. cis-aconitate(3-) to isocitrate, EC 4.2.1.3
   cis-aconitate + H2O ⇌ isocitrate  (mitochondrion)
   Genes: COBRAProtein628 [ACO1]
   Evidence: PMID 21623372

27. malate synthase, EC 2.3.3.9
   acetyl-CoA + glyoxylate + H2O → (S)-malate + CoA + H+  (peroxisome)
   Genes: COBRAProtein727 [MLS1]
   Evidence: PMID 11846793

28. malate dehydrogenase, peroxisomal, EC 1.1.1.37
   (S)-malate + NAD ⇌ H+ + NADH + oxaloacetate  (peroxisome)
   Genes: COBRAProtein133 [MDH3]
   Evidence: PMID 9175438

29. citrate synthase, peroxisomal, EC 2.3.3.16
   acetyl-CoA + H2O + oxaloacetate → citrate + CoA + H+  (peroxisome)
   Genes: COBRAProtein109 [CIT2]
   Evidence: PMID 10587442

30. methylisocitrate lyase, EC 4.1.3.30
   (2S,3R)-3-hydroxybutane-1,2,3-tricarboxylic acid → pyruvate + succinate  (mitochondrion)
   Genes: COBRAProtein883 [ICL2]
   Evidence: PMID 16332871

31. pyruvate dehydrogenase, EC 1.2.4.1, 1.8.1.4, 2.3.1.12
   CoA + NAD + pyruvate → acetyl-CoA + CO2 + NADH  (mitochondrion)
   Genes: COBRAProtein83 [PDB1] and COBRAProtein285 [PDA1] and COBRAProtein290 [LPD1] and COBRAProtein364 [PDX1] and COBRAProtein722 [LAT1]
   Evidence: PMID 8433986

32. acetyl-CoA C-acetyltransferase, EC 2.3.1.9
   2 acetyl-CoA ⇌ acetoacetyl-CoA + CoA  (mitochondrion)
   Genes: COBRAProtein843 [ERG10]

33. N-formyl-L-kynurenine amidohydrolase, EC 3.5.1.9
   H2O + N-formyl-L-kynurenine → formate + H+ + L-kynurenine  (cytoplasm)
   Genes: COBRAProtein221 [BNA7]
   Evidence: PMID 18205391

34. formate dehydrogenase, EC 1.2.1.2
   formate + NAD → CO2 + NADH  (cytoplasm)
   Genes: COBRAProtein840 [FDH1]

35. tetrahydrofolate aminomethyltransferase, EC 1.4.4.2, 1.8.1.4, 2.1.2.10
   5,10-methenyl-THF + H2O → 5-formyltetrahydrofolic acid + H+  (mitochondrion)
   Genes: COBRAProtein12 [GCV3] and COBRAProtein160 [GCV1] and COBRAProtein290 [LPD1] and COBRAProtein689 [GCV2]